Cyanoamino acid metabolism - Methylobacterium sp. AMS5
KEGG pathway meta00460
Organism: Methylobacterium sp. AMS5 (Prokaryotes > Bacteria > Alphaproteobacteria > Methylobacterium)
The steps and any description are KEGG's general ones. This genome's genes are matched to them by orthology.
Class: Metabolism > Metabolism of other amino acids

Reactions:
- Formamide => Ammonia. Formamide + H2O <=> Formate + Ammonia (R00524, EC 3.5.1.49). Catalysed by formamidase: Y590_16555; formamidase: amiF (Y590_08180).
- alpha-Aminopropiononitrile => Alanine. alpha-Aminopropiononitrile + 2 H2O <=> Alanine + Ammonia (R03542, EC 3.5.5.1). Catalysed by nitrilase: Y590_04875.
- gamma-Amino-gamma-cyanobutanoate => Glutamate. gamma-Amino-gamma-cyanobutanoate + 2 H2O <=> Glutamate + Ammonia (R01887, EC 3.5.5.1). Catalysed by nitrilase: Y590_04875.
- L-Asparagine => L-Aspartate. L-Asparagine + H2O <=> L-Aspartate + Ammonia (R00485, EC 3.5.1.1). Catalysed by L-asparaginase: Y590_03450, Y590_21640.
- 3-Cyano-L-alanine => gamma-Glutamyl-beta-cyanoalanine. 3-Cyano-L-alanine + L-Glutamate <=> gamma-Glutamyl-beta-cyanoalanine + H2O (R03970, EC 2.3.2.2). Catalysed by gamma-glutamyltranspeptidase / glutathione hydrolase: Y590_08385.
- 3-Aminopropiononitrile => gamma-Glutamyl-beta-aminopropiononitrile. 3-Aminopropiononitrile + L-Glutamate <=> gamma-Glutamyl-beta-aminopropiononitrile + H2O (R03971, EC 2.3.2.2). Catalysed by gamma-glutamyltranspeptidase / glutathione hydrolase: Y590_08385.
- Dhurrin => (S)-4-Hydroxymandelonitrile. Dhurrin + H2O <=> (S)-4-Hydroxymandelonitrile + beta-D-Glucose (R10035, EC 3.2.1.21). Catalysed by beta-glucosidase: Y590_11985.
- Glycine <=> L-Serine. 5,10-Methylenetetrahydrofolate + Glycine + H2O <=> Tetrahydrofolate + L-Serine (R00945, EC 2.1.2.1). Catalysed by glycine hydroxymethyltransferase: Y590_15480.
- Prunasin => Mandelonitrile. Prunasin + H2O <=> Mandelonitrile + D-Glucose (R02558, EC 3.2.1.21). Catalysed by beta-glucosidase: Y590_11985.
- Amygdalin => Prunasin. Prunasin + D-Glucose <=> Amygdalin + H2O (R02985, EC 3.2.1.21). Catalysed by beta-glucosidase: Y590_11985.
- Lotaustralin => (2R)-2-Hydroxy-2-methylbutanenitrile. Lotaustralin + H2O <=> (2R)-2-Hydroxy-2-methylbutanenitrile + beta-D-Glucose (R10039, EC 3.2.1.21). Catalysed by beta-glucosidase: Y590_11985.
- Linamarin => Acetone cyanohydrin. Linamarin + H2O <=> Acetone cyanohydrin + beta-D-Glucose (R10040, EC 3.2.1.21). Catalysed by beta-glucosidase: Y590_11985.
